CS_bin_20_pep (JianfengLiu1/Biohydrogen_GEMs_iMeta): Transport, Outer Membrane Porin
Organism: an organism or community that the file does not name
21 reactions.
The model file names no subsystems; reactions are grouped by the subsystem or pathway that their identifiers have in BiGG, VMH, KEGG or MetaCyc, so a group may be only a fragment of its pathway.

reaction | equation | compartment | EC | gene rule | PMID
H2Otex: H2O transport via diffusion (extracellular to periplasm) | H2O [extracellular space] ⇌ H2O [periplasm] | several | - | none (spontaneous) | -
MEOHtex: Methanol transport via diffusion (extracellular to periplasm) | Methanol [extracellular space] ⇌ Methanol [periplasm] | several | - | none (spontaneous) | -
NH4tex: Ammonia transport via diffusion (extracellular to periplasm) | Ammonium [extracellular space] ⇌ Ammonium [periplasm] | several | - | none (spontaneous) | -
O2tex: Oxygen transport via diffusion (extracellular to periplasm) | O2 [extracellular space] ⇌ O2 [periplasm] | several | - | none (spontaneous) | -
Boundary reactions, extracellular space, both ways: D-Glycerate 2-phosphate; L-alanine-D-glutamate-meso-2,6-diaminoheptanedioate; 4-Aminobutanoate; D-Alanine; 1,5-Diaminopentane; Decanoate (n-C10:0); Ethanol; Hexanoate (n-C6:0); Myo-Inositol; L-Lysine; Magnesium; Nitrite; Octanoate (n-C8:0); Putrescine; Sulfite; L-Threonine; Zinc.